# Biosynthesis of cofactors - Thalassospira sp. A40-3 (part 2 of 2)
KEGG pathway thai01240
Organism: Thalassospira sp. A40-3 (Prokaryotes > Bacteria > Alphaproteobacteria > Thalassospira)
Projected from a reference pathway through KEGG orthologs, so not all of it need apply to this organism.
Only part of this genome's gene assignments is listed here.

Pimeloyl-ACP biosynthesis, BioC-BioH pathway, malonyl-ACP => pimeloyl-ACP (module M00572, partly present):
Step 7: 3-Ketopimeloyl-[acp] methyl ester => 3-Hydroxypimeloyl-[acp] methyl ester. 3-Ketopimeloyl-[acp] methyl ester + NADPH + H+ <=> 3-Hydroxypimeloyl-[acp] methyl ester + NADP+ (R10120, EC 1.1.1.100). Catalysed by 3-oxoacyl-[acyl-carrier protein] reductase: fabG, IT893_05535, IT893_19365, IT893_19395.
Step 8: 3-Hydroxypimeloyl-[acp] methyl ester => Enoylpimeloyl-[acp] methyl ester. 3-Hydroxypimeloyl-[acp] methyl ester <=> Enoylpimeloyl-[acp] methyl ester + H2O (R10121, EC 4.2.1.59). Catalysed by 3-hydroxyacyl-[acyl-carrier-protein] dehydratase: fabZ.
Step 9: Enoylpimeloyl-[acp] methyl ester => Pimeloyl-[acyl-carrier protein] methyl ester. Enoylpimeloyl-[acp] methyl ester + NADPH + H+ <=> Pimeloyl-[acyl-carrier protein] methyl ester + NADP+ (R10122, EC 1.3.1.10). Catalysed by enoyl-[acyl-carrier protein] reductase I: fabI.
Step 10: Pimeloyl-[acyl-carrier protein] methyl ester => Pimeloyl-[acyl-carrier protein]. Reaction R09725.

Tetrahydrofolate biosynthesis, mediated by ribA and trpF, GTP => THF (module M00840, partly present):
Step 1: GTP => 2,5-Diamino-6-(5-phospho-D-ribosylamino)pyrimidin-4(3H)-one. Reaction R00425 (ribA, ribB), as in step 1 of module M00125.
Step 2: 2,5-Diamino-6-(5-phospho-D-ribosylamino)pyrimidin-4(3H)-one => Dihydroneopterin phosphate. Reaction R11072.
Step 3: Dihydroneopterin phosphate => 7,8-Dihydroneopterin. Reaction R04621.
Step 4: 7,8-Dihydroneopterin => 6-(Hydroxymethyl)-7,8-dihydropterin. 7,8-Dihydroneopterin <=> Glycolaldehyde + 6-(Hydroxymethyl)-7,8-dihydropterin (R03504, EC 4.1.2.25). Catalysed by 7,8-dihydroneopterin aldolase/epimerase/oxygenase: folB (IT893_16820).
Step 5: 6-(Hydroxymethyl)-7,8-dihydropterin => 6-Hydroxymethyl-7,8-dihydropterin diphosphate. ATP + 6-(Hydroxymethyl)-7,8-dihydropterin <=> AMP + 6-Hydroxymethyl-7,8-dihydropterin diphosphate (R03503, EC 2.7.6.3). Catalysed by 2-amino-4-hydroxy-6-hydroxymethyldihydropteridine diphosphokinase: folK (IT893_08140).
Step 6: From the product of step 4: 6-(Hydroxymethyl)-7,8-dihydropterin => Dihydropteroate. 6-(Hydroxymethyl)-7,8-dihydropterin + 4-Aminobenzoate <=> Dihydropteroate + H2O (R03066, EC 2.5.1.15). Catalysed by dihydropteroate synthase: folP (IT893_11150).
Step 7: From the product of step 5: 6-Hydroxymethyl-7,8-dihydropterin diphosphate => Dihydropteroate. 6-Hydroxymethyl-7,8-dihydropterin diphosphate + 4-Aminobenzoate <=> Diphosphate + Dihydropteroate (R03067, EC 2.5.1.15). Catalysed by dihydropteroate synthase: folP.
Step 8: Dihydropteroate => Dihydrofolate. ATP + Dihydropteroate + L-Glutamate <=> ADP + Orthophosphate + Dihydrofolate (R02237, EC 6.3.2.12, 6.3.2.17). Catalysed by dihydrofolate synthase / folylpolyglutamate synthase: IT893_18715.
Step 9: Dihydrofolate <=> Tetrahydrofolate. Tetrahydrofolate + NAD+ <=> Dihydrofolate + NADH + H+ (R00936, EC 1.5.1.3). Catalysed by dihydrofolate reductase: IT893_12960. Alternatively: Tetrahydrofolate + NADP+ <=> Dihydrofolate + NADPH + H+ (R00939, EC 1.5.1.3). Catalysed by dihydrofolate reductase: IT893_12960.

Ubiquinone biosynthesis, O2-independent, prokaryotes, chorismate (+ polyprenyl-PP) => ubiquinol (module M00989, partly present):
Step 1: Chorismate <=> 4-Hydroxybenzoate. Reaction R01302.
Step 2: 4-Hydroxybenzoate + all-trans-Polyprenyl diphosphate => 4-Hydroxy-3-polyprenylbenzoate. all-trans-Polyprenyl diphosphate + 4-Hydroxybenzoate <=> 4-Hydroxy-3-polyprenylbenzoate + Diphosphate (R05000, EC 2.5.1.39). Catalysed by 4-hydroxybenzoate polyprenyltransferase: IT893_03265.
Step 3: 4-Hydroxy-3-polyprenylbenzoate => 2-Polyprenylphenol. 2-Polyprenylphenol + CO2 <=> 4-Hydroxy-3-polyprenylbenzoate (R04985, EC 4.1.1.98). Catalysed by 4-hydroxy-3-polyprenylbenzoate decarboxylase: IT893_03245; flavin prenyltransferase: IT893_13575.
Step 4: 2-Polyprenylphenol => 2-Polyprenyl-6-hydroxyphenol. 2-Polyprenylphenol + Prephenate + Acceptor <=> 2-Polyprenyl-6-hydroxyphenol + Phenylpyruvate + CO2 + Reduced acceptor (R13439, EC 1.97.1.15). Catalysed by 2-(all-trans-polyprenyl)phenol 6-hydroxylase (prephenate) UbiU: IT893_15130; 2-(all-trans-polyprenyl)phenol 6-hydroxylase (prephenate) UbiV: IT893_15135.
Step 5: 2-Polyprenyl-6-hydroxyphenol => 2-Polyprenyl-6-methoxyphenol. 2-Polyprenyl-6-hydroxyphenol + S-Adenosyl-L-methionine <=> 2-Polyprenyl-6-methoxyphenol + S-Adenosyl-L-homocysteine (R08769, EC 2.1.1.222). Catalysed by 2-polyprenyl-6-hydroxyphenyl methylase / 3-demethylubiquinone-9 3-methyltransferase: ubiG (IT893_13755).
Step 6: 2-Polyprenyl-6-methoxyphenol => 2-Methoxy-6-all-trans-polyprenyl-1,4-benzoquinol. 2-Polyprenyl-6-methoxyphenol + Prephenate + Acceptor <=> 2-Methoxy-6-all-trans-polyprenyl-1,4-benzoquinol + Phenylpyruvate + CO2 + Reduced acceptor (R13440, EC 1.97.1.15). Catalysed by 2-(all-trans-polyprenyl)phenol 6-hydroxylase (prephenate) UbiU: IT893_15130; 2-(all-trans-polyprenyl)phenol 6-hydroxylase (prephenate) UbiV: IT893_15135.
Step 7: 2-Methoxy-6-all-trans-polyprenyl-1,4-benzoquinol => 5-Methoxy-2-methyl-3-(all-trans-polyprenyl)benzene-1,4-diol. S-Adenosyl-L-methionine + 2-Methoxy-6-all-trans-polyprenyl-1,4-benzoquinol <=> S-Adenosyl-L-homocysteine + 5-Methoxy-2-methyl-3-(all-trans-polyprenyl)benzene-1,4-diol (R09737, EC 2.1.1.201). Catalysed by demethylmenaquinone methyltransferase / 2-methoxy-6-polyprenyl-1,4-benzoquinol methylase: ubiE (IT893_00640).
Step 8: 5-Methoxy-2-methyl-3-(all-trans-polyprenyl)benzene-1,4-diol => 3-Demethylubiquinol. 5-Methoxy-2-methyl-3-(all-trans-polyprenyl)benzene-1,4-diol + Prephenate + Acceptor <=> 3-Demethylubiquinol + Phenylpyruvate + CO2 + Reduced acceptor (R13441, EC 1.97.1.15). Catalysed by 2-(all-trans-polyprenyl)phenol 6-hydroxylase (prephenate) UbiU: IT893_15130; 2-(all-trans-polyprenyl)phenol 6-hydroxylase (prephenate) UbiV: IT893_15135.
Step 9: 3-Demethylubiquinol => Ubiquinol. S-Adenosyl-L-methionine + 3-Demethylubiquinol <=> S-Adenosyl-L-homocysteine + Ubiquinol (R12657, EC 2.1.1.64). Catalysed by 2-polyprenyl-6-hydroxyphenyl methylase / 3-demethylubiquinone-9 3-methyltransferase: ubiG.

De novo pyrimidine biosynthesis, glutamine (+ PRPP) => UMP (module M00051, partly present):
Step 1: L-Glutamine => Carbamoyl phosphate. 2 ATP + L-Glutamine + HCO3- + H2O <=> 2 ADP + Orthophosphate + L-Glutamate + Carbamoyl phosphate (R00575, EC 6.3.5.5). Catalysed by carbamoyl-phosphate synthase large subunit: carB (IT893_15310); carbamoyl-phosphate synthase small subunit: carA (IT893_15305).
Step 2: Carbamoyl phosphate => N-Carbamoyl-L-aspartate. Carbamoyl phosphate + L-Aspartate <=> Orthophosphate + N-Carbamoyl-L-aspartate (R01397, EC 2.1.3.2). Catalysed by aspartate carbamoyltransferase catalytic subunit: IT893_09595.
Step 3: N-Carbamoyl-L-aspartate => (S)-Dihydroorotate. (S)-Dihydroorotate + H2O <=> N-Carbamoyl-L-aspartate (R01993, EC 3.5.2.3). Catalysed by dihydroorotase: pyrC (IT893_06775), pyrC (IT893_09600).
Step 4: (S)-Dihydroorotate => Orotate. (S)-Dihydroorotate + Quinone <=> Orotate + Hydroquinone (R01868, EC 1.3.5.2). Catalysed by dihydroorotate dehydrogenase: IT893_04905.
Step 5: Orotate + 5-Phospho-alpha-D-ribose 1-diphosphate => Orotidine 5'-phosphate. Orotidine 5'-phosphate + Diphosphate <=> Orotate + 5-Phospho-alpha-D-ribose 1-diphosphate (R01870, EC 2.4.2.10). Catalysed by orotate phosphoribosyltransferase: IT893_11490.
Step 6: Orotidine 5'-phosphate => UMP. Orotidine 5'-phosphate <=> UMP + CO2 (R00965, EC 4.1.1.23). Catalysed by orotidine-5'-phosphate decarboxylase: pyrF (IT893_20075).

NAD biosynthesis, tryptophan => quinolinate => NAD (module M00912, partly present):
Step 1: L-Tryptophan => L-Formylkynurenine. L-Tryptophan + Oxygen <=> L-Formylkynurenine (R00678, EC 1.13.11.11). Catalysed by tryptophan 2,3-dioxygenase: kynA (IT893_13420).
Step 2: L-Formylkynurenine => L-Kynurenine. L-Formylkynurenine + H2O <=> Formate + L-Kynurenine (R01959, EC 3.5.1.9). Catalysed by arylformamidase: IT893_07400.
Step 3: L-Kynurenine => 3-Hydroxy-L-kynurenine. Reaction R01960.
Step 4: 3-Hydroxy-L-kynurenine => 3-Hydroxyanthranilate. 3-Hydroxy-L-kynurenine + H2O <=> 3-Hydroxyanthranilate + L-Alanine (R02668, EC 3.7.1.3). Catalysed by kynureninase: kynU (IT893_13425).
Step 5: 3-Hydroxyanthranilate => 2-Amino-3-carboxymuconate semialdehyde. Reaction R02665.
Step 6: 2-Amino-3-carboxymuconate semialdehyde => Quinolinate. Quinolinate + H2O <=> 2-Amino-3-carboxymuconate semialdehyde (R04293). Non-enzymatic.
Step 7: Quinolinate => Nicotinate D-ribonucleotide. Reaction R03348 (nadC), as in step 3 of module M00115.
Step 8: Nicotinate D-ribonucleotide => Deamino-NAD+. Reaction R03005 (IT893_01755), as in step 4 of module M00115.
Step 9: Deamino-NAD+ => NAD+. Reaction R00189 (IT893_03505), as in step 5 of module M00115.

Pyridoxal phosphate biosynthesis, erythrose-4P => pyridoxal-P (module M00124, partly present):
Step 1: D-Erythrose 4-phosphate <=> 4-Phospho-D-erythronate. Reaction R01825.
Step 2: 4-Phospho-D-erythronate <=> 2-Oxo-3-hydroxy-4-phosphobutanoate. Reaction R04210.
Step 3: 2-Oxo-3-hydroxy-4-phosphobutanoate <=> O-Phospho-4-hydroxy-L-threonine. O-Phospho-4-hydroxy-L-threonine + 2-Oxoglutarate <=> 2-Oxo-3-hydroxy-4-phosphobutanoate + L-Glutamate (R05085, EC 2.6.1.52). Catalysed by phosphoserine aminotransferase: IT893_09850.
Step 4: O-Phospho-4-hydroxy-L-threonine => 2-Amino-3-oxo-4-phosphonooxybutyrate. O-Phospho-4-hydroxy-L-threonine + NAD+ <=> 2-Amino-3-oxo-4-phosphonooxybutyrate + NADH + H+ (R05681, EC 1.1.1.262). Catalysed by 4-hydroxythreonine-4-phosphate dehydrogenase: pdxA (IT893_06085).
Step 5: 2-Amino-3-oxo-4-phosphonooxybutyrate => 3-Amino-2-oxopropyl phosphate. 2-Amino-3-oxo-4-phosphonooxybutyrate <=> 3-Amino-2-oxopropyl phosphate + CO2 (R07406, EC 1.1.1.262). Catalysed by 4-hydroxythreonine-4-phosphate dehydrogenase: pdxA.
Step 6: 3-Amino-2-oxopropyl phosphate => Pyridoxine phosphate. 3-Amino-2-oxopropyl phosphate + 1-Deoxy-D-xylulose 5-phosphate <=> Pyridoxine phosphate + Orthophosphate + 2 H2O (R05838, EC 2.6.99.2). Catalysed by pyridoxine 5-phosphate synthase: IT893_08160.
Step 7: Pyridoxine phosphate => Pyridoxal phosphate. Pyridoxine phosphate + Oxygen <=> Hydrogen peroxide + Pyridoxal phosphate (R00278, EC 1.4.3.5). Catalysed by pyridoxamine 5'-phosphate oxidase: pdxH (IT893_11560).

Pantothenate biosynthesis, valine/L-aspartate => pantothenate (module M00119, partly present):
Step 1: L-Valine <=> 3-Methyl-2-oxobutanoic acid. L-Valine + 2-Oxoglutarate <=> 3-Methyl-2-oxobutanoic acid + L-Glutamate (R01214, EC 2.6.1.42). Catalysed by branched-chain amino acid aminotransferase: IT893_04695, IT893_09150, IT893_15550.
Step 2: 3-Methyl-2-oxobutanoic acid => 2-Dehydropantoate. 5,10-Methylenetetrahydrofolate + 3-Methyl-2-oxobutanoic acid + H2O <=> Tetrahydrofolate + 2-Dehydropantoate (R01226, EC 2.1.2.11). Catalysed by 3-methyl-2-oxobutanoate hydroxymethyltransferase: panB (IT893_01590).
Step 3: 2-Dehydropantoate => (R)-Pantoate. (R)-Pantoate + NADP+ <=> 2-Dehydropantoate + NADPH + H+ (R02472, EC 1.1.1.169). Catalysed by 2-dehydropantoate 2-reductase: IT893_16095.
Step 4: New starting compound: L-Aspartate => beta-Alanine. Reaction R00489.
Step 5: (R)-Pantoate + beta-Alanine => Pantothenate. ATP + (R)-Pantoate + beta-Alanine <=> AMP + Diphosphate + Pantothenate (R02473, EC 6.3.2.1). Catalysed by pantoate--beta-alanine ligase: IT893_01585.

C1-unit interconversion, prokaryotes (module M00140, partly present):
Step 1: Tetrahydrofolate => 5,10-Methylenetetrahydrofolate. 5,10-Methylenetetrahydrofolate + Glycine + H2O <=> Tetrahydrofolate + L-Serine (R00945, EC 2.1.2.1). Catalysed by glycine hydroxymethyltransferase: IT893_08350.
Step 2: 5,10-Methylenetetrahydrofolate <=> 5,10-Methenyltetrahydrofolate. 5,10-Methylenetetrahydrofolate + NADP+ <=> 5,10-Methenyltetrahydrofolate + NADPH (R01220, EC 1.5.1.5). Catalysed by methylenetetrahydrofolate dehydrogenase (NADP+) / methenyltetrahydrofolate cyclohydrolase: folD (IT893_01470).
Step 3: 5,10-Methenyltetrahydrofolate <=> 10-Formyltetrahydrofolate. 5,10-Methenyltetrahydrofolate + H2O <=> 10-Formyltetrahydrofolate + H+ (R01655, EC 3.5.4.9). Catalysed by methylenetetrahydrofolate dehydrogenase (NADP+) / methenyltetrahydrofolate cyclohydrolase: folD.
Step 4: 10-Formyltetrahydrofolate => Tetrahydrofolate. Reaction R00943.

Thiamine biosynthesis, archaea, AIR (+ NAD+) => TMP/TPP (module M00896, partly present):
Step 1: Glycine + NAD+ => ADP-5-ethyl-4-methylthiazole-2-carboxylate. Reaction R12026.
Step 2: ADP-5-ethyl-4-methylthiazole-2-carboxylate => 2-(2-Carboxy-4-methylthiazol-5-yl)ethyl phosphate. Reaction R10711.
Step 3: New starting compound: Aminoimidazole ribotide => 4-Amino-2-methyl-5-(phosphooxymethyl)pyrimidine. Reaction R03472.
Step 4: 4-Amino-2-methyl-5-(phosphooxymethyl)pyrimidine => 4-Amino-5-hydroxymethyl-2-methylpyrimidine diphosphate. ATP + 4-Amino-2-methyl-5-(phosphooxymethyl)pyrimidine <=> ADP + 4-Amino-5-hydroxymethyl-2-methylpyrimidine diphosphate (R04509, EC 2.7.4.7). Catalysed by hydroxymethylpyrimidine/phosphomethylpyrimidine kinase: thiD (IT893_11120).
Step 5: 4-Amino-5-hydroxymethyl-2-methylpyrimidine diphosphate + 2-(2-Carboxy-4-methylthiazol-5-yl)ethyl phosphate => Thiamin monophosphate. 4-Amino-5-hydroxymethyl-2-methylpyrimidine diphosphate + 2-(2-Carboxy-4-methylthiazol-5-yl)ethyl phosphate <=> Thiamin monophosphate + Diphosphate + CO2 (R10712, EC 2.5.1.3). Catalysed by thiamine-phosphate pyrophosphorylase: thiE (IT893_11270), thiE (IT893_18375), IT893_19065.
Step 6: Thiamin monophosphate => Thiamin diphosphate. ATP + Thiamin monophosphate <=> ADP + Thiamin diphosphate (R00617, EC 2.7.4.16). Catalysed by thiamine-monophosphate kinase: thiL (IT893_08385).

Further reactions:
- 1-Deoxy-D-xylulose 5-phosphate + Iminoglycine + Thiocarboxy-[sulfur-carrier protein] => 2-[(2R,5Z)-2-Carboxy-4-methylthiazol-5(2H)-ylidene]ethyl phosphate. 1-Deoxy-D-xylulose 5-phosphate + Iminoglycine + Thiocarboxy-[sulfur-carrier protein] <=> 2-[(2R,5Z)-2-Carboxy-4-methylthiazol-5(2H)-ylidene]ethyl phosphate + Sulfur-carrier protein + 2 H2O (R10247, EC 2.8.1.10). Catalysed by thiazole synthase: thiS (IT893_06375).
- Demethylmenaquinol => Menaquinol. Demethylmenaquinol + S-Adenosyl-L-methionine <=> Menaquinol + S-Adenosyl-L-homocysteine (R09736, EC 2.1.1.163). Catalysed by demethylmenaquinone methyltransferase / 2-methoxy-6-polyprenyl-1,4-benzoquinol methylase: ubiE.
- 2-Polyprenyl-6-methoxyphenol => 2-Methoxy-6-all-trans-polyprenyl-1,4-benzoquinol. 2-Polyprenyl-6-methoxyphenol + Oxygen <=> 2-Methoxy-6-all-trans-polyprenyl-1,4-benzoquinol + H2O (R12658, EC 1.14.13.-). Catalysed by 2-octaprenyl-6-methoxyphenol hydroxylase: IT893_10785, ubiH (IT893_18135).
- Coproporphyrin III => Fe-coproporphyrin III. Fe-coproporphyrin III + 2 H+ <=> Coproporphyrin III + Fe2+ (R11329, EC 4.99.1.9). Catalysed by protoporphyrin/coproporphyrin ferrochelatase: hemH.
- Glycine => 5-Aminolevulinate. Succinyl-CoA + Glycine <=> 5-Aminolevulinate + CoA + CO2 (R00830, EC 2.3.1.37). Catalysed by 5-aminolevulinate synthase: hemA (IT893_11520).
- D-Glucose 1-phosphate => UDP-glucose. UTP + D-Glucose 1-phosphate <=> Diphosphate + UDP-glucose (R00289, EC 2.7.7.9). Catalysed by UTP--glucose-1-phosphate uridylyltransferase: galU (IT893_06285).
- UDP-glucose => UDP-glucuronate. UDP-glucose + H2O + 2 NAD+ <=> UDP-glucuronate + 2 NADH + 2 H+ (R00286, EC 1.1.1.22). Catalysed by UDPglucose 6-dehydrogenase: IT893_06290.
- L-Gulonate => L-Gulono-1,4-lactone. L-Gulono-1,4-lactone + H2O <=> L-Gulonate (R02933, EC 3.1.1.17). Catalysed by gluconolactonase: IT893_08700.
- 3-Aminopropanal => beta-Alanine. 3-Aminopropanal + NAD+ + H2O <=> beta-Alanine + NADH + H+ (R00904, EC 1.2.1.3). Catalysed by aldehyde dehydrogenase (NAD+): IT893_04080, IT893_08245, IT893_16405.
- Chorismate => 4-Amino-4-deoxychorismate. Chorismate + L-Glutamine <=> 4-Amino-4-deoxychorismate + L-Glutamate (R01716, EC 2.6.1.85). Catalysed by para-aminobenzoate synthetase component II: IT893_09155; para-aminobenzoate synthetase component I: pabB (IT893_09160).
- Phylloquinone => Phylloquinol. Phylloquinone + NADH + H+ <=> Phylloquinol + NAD+ (R03816, EC 1.6.5.2). Catalysed by NAD(P)H dehydrogenase (quinone): IT893_02790; NAD(P)H dehydrogenase (quinone): wrbA (IT893_04135); NAD(P)H dehydrogenase (quinone): IT893_11800.
- Heme => Heme O. Heme + H2O + trans,trans-Farnesyl diphosphate <=> Heme O + Diphosphate (R07411, EC 2.5.1.141). Catalysed by heme o synthase: IT893_16505.
- Heme O => Heme A. Heme O + H2O + 2 Acceptor <=> Heme A + 2 Reduced acceptor (R07412, EC 1.17.99.9). Catalysed by heme a synthase: IT893_03395.
- GTP => 7,8-Dihydroneopterin 3'-triphosphate. GTP + H2O <=> 7,8-Dihydroneopterin 3'-triphosphate + Formate (R00424, EC 3.5.4.16). Catalysed by GTP cyclohydrolase IA: folE (IT893_00765).
- 7,8-Dihydroneopterin 3'-triphosphate => 6-Pyruvoyltetrahydropterin. 7,8-Dihydroneopterin 3'-triphosphate <=> 6-Pyruvoyltetrahydropterin + Triphosphate (R04286, EC 4.2.3.12). Catalysed by 6-pyruvoyltetrahydropterin/6-carboxytetrahydropterin synthase: queD (IT893_04375).
- 4-Methyl-5-(2-phosphooxyethyl)thiazole + 4-Amino-5-hydroxymethyl-2-methylpyrimidine diphosphate => Thiamin monophosphate. 4-Amino-5-hydroxymethyl-2-methylpyrimidine diphosphate + 4-Methyl-5-(2-phosphooxyethyl)thiazole <=> Diphosphate + Thiamin monophosphate (R03223, EC 2.5.1.3). Catalysed by thiamine-phosphate pyrophosphorylase: thiE, IT893_19065.
- Menaquinone => Menaquinol. Menaquinone + H+ + NADH <=> Menaquinol + NAD+ (R02964, EC 1.6.5.2). Catalysed by NAD(P)H dehydrogenase (quinone): IT893_02790; NAD(P)H dehydrogenase (quinone): wrbA; NAD(P)H dehydrogenase (quinone): IT893_11800.
- NAD+ => NADP+. ATP + NAD+ <=> ADP + NADP+ (R00104, EC 2.7.1.23). Catalysed by NAD+ kinase: IT893_13120.
- Dihydrofolate <=> Folate. Dihydrofolate + NAD+ <=> Folate + NADH + H+ (R02235, EC 1.5.1.3). Catalysed by dihydrofolate reductase: IT893_12960.
- Folate => Tetrahydrofolate. Tetrahydrofolate + 2 NAD+ <=> Folate + 2 NADH + 2 H+ (R00937, EC 1.5.1.3). Catalysed by dihydrofolate reductase: IT893_12960.
- Tetrahydrofolate <=> THF-L-glutamate. ATP + Tetrahydrofolate + L-Glutamate <=> ADP + Orthophosphate + THF-L-glutamate (R00942, EC 6.3.2.17). Catalysed by dihydrofolate synthase / folylpolyglutamate synthase: IT893_18715.
- Folate => Tetrahydrofolate. Tetrahydrofolate + 2 NADP+ <=> Folate + 2 NADPH + 2 H+ (R00940, EC 1.5.1.3). Catalysed by dihydrofolate reductase: IT893_12960.
- Dihydrofolate <=> Folate. Dihydrofolate + NADP+ <=> Folate + NADPH + H+ (R02236, EC 1.5.1.3). Catalysed by dihydrofolate reductase: IT893_12960.
- UDP-glucuronate <=> UDP-D-galacturonate (R01385, EC 5.1.3.6). Catalysed by UDP-glucuronate 4-epimerase: IT893_14120.
- Thiamine => 5-(2-Hydroxyethyl)-4-methylthiazole + 4-Amino-5-hydroxymethyl-2-methylpyrimidine. Thiamine + H2O <=> 4-Amino-5-hydroxymethyl-2-methylpyrimidine + 5-(2-Hydroxyethyl)-4-methylthiazole + H+ (R02133, EC 3.5.99.2). Catalysed by thiaminase (transcriptional activator TenA): tenA (IT893_06545).
- 4-Amino-5-hydroxymethyl-2-methylpyrimidine => 4-Amino-2-methyl-5-(phosphooxymethyl)pyrimidine. ATP + 4-Amino-5-hydroxymethyl-2-methylpyrimidine <=> ADP + 4-Amino-2-methyl-5-(phosphooxymethyl)pyrimidine (R03471, EC 2.7.1.49). Catalysed by hydroxymethylpyrimidine/phosphomethylpyrimidine kinase: thiD.
- 5-(2-Hydroxyethyl)-4-methylthiazole => 4-Methyl-5-(2-phosphooxyethyl)thiazole. ATP + 5-(2-Hydroxyethyl)-4-methylthiazole <=> ADP + 4-Methyl-5-(2-phosphooxyethyl)thiazole (R04448, EC 2.7.1.50). Catalysed by hydroxyethylthiazole kinase: thiM (IT893_18370).
- Enzyme N6-(dihydrolipoyl)lysine <=> Enzyme N6-(lipoyl)lysine. Enzyme N6-(dihydrolipoyl)lysine + NAD+ <=> Enzyme N6-(lipoyl)lysine + NADH + H+ (R07618, EC 1.8.1.4). Catalysed by dihydrolipoyl dehydrogenase: IT893_01180, lpdA (IT893_08060).
- L-Methionine => S-Adenosyl-L-methionine. Orthophosphate + Diphosphate + S-Adenosyl-L-methionine <=> ATP + L-Methionine + H2O (R00177, EC 2.5.1.6). Catalysed by S-adenosylmethionine synthetase: IT893_19645.
- Cob(I)alamin => Cobamide coenzyme. ATP + Cob(I)alamin <=> Triphosphate + Cobamide coenzyme (R01492, EC 2.5.1.17). Catalysed by cob(I)alamin adenosyltransferase: IT893_16660; cob(I)alamin adenosyltransferase: cobO.
- 3-(4-Hydroxyphenyl)pyruvate => Homogentisate. 3-(4-Hydroxyphenyl)pyruvate + Oxygen <=> Homogentisate + CO2 (R02521, EC 1.13.11.27). Catalysed by 4-hydroxyphenylpyruvate dioxygenase: hppD (IT893_02385).
- L-Cysteine => [Enzyme]-S-sulfanylcysteine. [Enzyme]-cysteine + L-Cysteine <=> [Enzyme]-S-sulfanylcysteine + L-Alanine (R07460, EC 2.8.1.7). Catalysed by cysteine desulfurase: IT893_06505, IT893_06510.
- Reduced FMN => Dimethylbenzimidazole. Reduced FMN + Oxygen <=> Dimethylbenzimidazole + D-Erythrose 4-phosphate + H2O (R09083, EC 1.13.11.79). Catalysed by 5,6-dimethylbenzimidazole synthase: bluB (IT893_16995).
- 7,8-Dihydrobiopterin => Tetrahydrobiopterin. Tetrahydrobiopterin + NADP+ <=> 7,8-Dihydrobiopterin + NADPH + H+ (R11765, EC 1.5.1.3). Catalysed by dihydrofolate reductase: IT893_12960.
- THF-polyglutamate <=> THF-polyglutamate. ATP + THF-polyglutamate(n) + L-Glutamate <=> ADP + Orthophosphate + THF-polyglutamate(n+1) (R04241, EC 6.3.2.17). Catalysed by dihydrofolate synthase / folylpolyglutamate synthase: IT893_18715.

Modules complete in this genome:
- Adenine ribonucleotide biosynthesis, IMP => ADP,ATP (M00049)
- Pyrimidine ribonucleotide biosynthesis, UMP => UDP/UTP,CDP/CTP (M00052)
- NAD biosynthesis, aspartate => quinolinate => NAD (M00115)
- Glutathione biosynthesis, glutamate => glutathione (M00118)
- Coenzyme A biosynthesis, pantothenate => CoA (M00120)
- Cobalamin biosynthesis, cobyrinate a,c-diamide => cobalamin (M00122)
- Lipoic acid biosynthesis, plants and bacteria, octanoyl-ACP => dihydrolipoyl-E2/H (M00881)
- Molybdenum cofactor biosynthesis, GTP => molybdenum cofactor (M00880)
